ammonia assimilation cycle III in Roseicyclus elongatus
Subsystem of Roseibacterium-elongatum (paromita98/RECONSTRUCTION-OF-GENOME-SCALE-METABOLIC-MODEL), a genome-scale metabolic model of Roseicyclus elongatus. It holds 5 reactions and 2 genes.

- H2O + D-Glutamine -> NH3 + D-Glutamate in the cytosol. D-Glutamine amidohydrolase (EC 3.5.1.38, 3.5.1.2), encoded by NZ_CP004372_1_2469494_2470129.
- NH3 + ATP + Undecaprenyl-diphospho-N-acetylmuramoyl-(N-acetylglucosamine)-L-alanyl-D-glutamyl-L-lysyl-D-alanyl-D-alanine -> Phosphate + H+ + ADP + Undecaprenyl-diphospho-N-acetylmuramoyl-(N-acetylglucosamine)-L-alanyl-D-glutaminyl-L-lysyl-D-alanyl-D-alanine in the cytosol. glutamine synthetase, putative (EC 6.3.1.2), encoded by NZ_CP004372_1_3327982_3329277.
- NH3 + ATP + Undecaprenyl-diphospho-N-acetylmuramoyl--N-acetylglucosamine-L-ala-D-glu-meso-2-6-diaminopimeloyl-D-ala-D-ala -> Phosphate + H+ + ADP + Undecaprenyl-diphospho-N-acetylmuramoyl-(N-acetylglucosamine)-L-alanyl-D-glutaminyl-meso-2,6-diaminopimeloyl-D-alanyl-D-alanine in the cytosol. glutamine synthetase, putative (EC 6.3.1.2), encoded by NZ_CP004372_1_3327982_3329277.
- NH3 + ATP + L-Glutamate -> Phosphate + H+ + ADP + L-Glutamine in the cytosol. L-Glutamate:ammonia ligase (ADP-forming) (EC 6.3.1.2), encoded by NZ_CP004372_1_3327982_3329277.
- H2O + L-Glutamine -> NH3 + L-Glutamate in the cytosol. L-Glutamine amidohydrolase (EC 3.5.1.38, 3.5.1.2), encoded by NZ_CP004372_1_2469494_2470129.

Genes: NZ_CP004372_1_3327982_3329277, NZ_CP004372_1_2469494_2470129